One subsystem of filtered-Reactions.tbl (DriesClose/Validation-PaRMMoSaHN), a genome-scale metabolic model of an organism or community that the file does not name: 12 reactions and 7 genes.

- ATP + D-Glucose -> H+ + ADP + D-glucose-6-phosphate in the cytosol. ATP:D-glucose 6-phosphotransferase (EC 2.7.1.1, 2.7.1.2), encoded by EGBHEG_06615.
- D-glucose-6-phosphate <-> D-fructose-6-phosphate in the cytosol. D-glucose-6-phosphate aldose-ketose-isomerase (EC 5.3.1.9), encoded by EGBHEG_08375 or EGBHEG_23370.
- beta-D-Glucose 6-phosphate <-> D-fructose-6-phosphate in the cytosol. beta-D-Glucose 6-phosphate ketol-isomerase (EC 5.3.1.9), encoded by EGBHEG_08375 or EGBHEG_23370.
- D-glucose-6-phosphate <-> beta-D-Glucose 6-phosphate in the cytosol. alpha-D-Glucose 6-phosphate ketol-isomerase (EC 5.3.1.9), encoded by EGBHEG_08375 or EGBHEG_23370.
- H2O + D-Glucosamine phosphate -> NH3 + D-fructose-6-phosphate in the cytosol. D-glucosamine-6-phosphate aminohydrolase (ketol isomerizing) (EC 3.5.99.6, 5.3.1.10), encoded by EGBHEG_08650.
- beta-D-Glucose + ATP -> H+ + ADP + beta-D-Glucose 6-phosphate in the cytosol. ATP:beta-D-glucose 6-phosphotransferase (EC 2.7.1.1, 2.7.1.2), encoded by EGBHEG_06615.
- N-Acetyl-D-glucosamine 6-phosphate <-> N-Acetyl-D-glucosamine1-phosphate in the cytosol. N-Acetyl-D-glucosamine 1-phosphate 1,6-phosphomutase (EC 5.4.2.3, 2.7.5.2), encoded by EGBHEG_23970.
- UTP + N-Acetyl-D-glucosamine1-phosphate <-> PPi + UDP-N-acetylglucosamine in the cytosol. UTP:N-acetyl-alpha-D-glucosamine-1-phosphate uridylyltransferase (EC 2.7.7.23), no gene assigned.
- UDP-N-acetylglucosamine <-> UDP-N-acetyl-D-galactosamine in the cytosol. UDP-N-acetyl-D-glucosamine 4-epimerase (EC 5.1.3.7), encoded by EGBHEG_07370 or EGBHEG_09190.
- H2O + D-Glucosamine phosphate -> NH3 + 6-O-phosphonato-beta-D-fructofuranose in the cytosol. D-glucosamine-6-phosphate aminohydrolase (ketol isomerizing) (EC 3.5.99.6, 5.3.1.10), encoded by EGBHEG_08650.
- 6-O-phosphonato-alpha-D-glucopyranose <-> 6-O-phosphonato-beta-D-fructofuranose in the cytosol. alpha-D-Glucose 6-phosphate ketol-isomerase (EC 5.3.1.9), encoded by EGBHEG_08375 or EGBHEG_23370.
- ATP + ALPHA-D-GLUCOSE -> H+ + ADP + 6-O-phosphonato-alpha-D-glucopyranose in the cytosol. ATP:alpha-D-glucose 6-phosphotransferase (EC 2.7.1.1, 2.7.1.2), encoded by EGBHEG_06615.

Subsystem: UDP-N-acetyl-D-galactosamine biosynthesis II